# Cardiolipin Biosynthesis CL(19:iso/16:1(9Z)/19:iso/16:1(9Z)) (SMP0672563)

Organism: Escherichia coli K-12
Category: Metabolite Pathway / Metabolic

## Summary
Phospholipids are membrane components in E. coli. The major phospholipids of E. coli are phosphatidylethanolamine, phosphatidylglycerol, and cardiolipin. All phospholipids contain sn-glycerol-3-phosphate esterified with fatty acids at the sn-1 and sn-2 positions. The reaction starts from a glycerone phosphate (dihydroxyacetone phosphate) produced in glycolysis. The glycerone phosphate is transformed into an sn-glycerol 3-phosphate (glycerol 3 phosphate) by NADPH-driven glycerol-3-phosphate dehydrogenase. sn-Glycerol 3-phosphate is transformed to a 1-acyl-sn-glycerol 3-phosphate (lysophosphatidic acid). This can be achieved by an sn-glycerol-3-phosphate acyltransferase that interacts either with a long-chain acyl-CoA or with an acyl-[acp]. The 1-acyl-sn-glycerol 3-phosphate is transformed into a 1,2-diacyl-sn-glycerol 3-phosphate (phosphatidic acid) through a 1-acylglycerol-3-phosphate O-acyltransferase. This compound is then converted into a CPD-diacylglycerol through a CTP phosphatidate cytididyltransferase. CPD-diacylglycerol can be transformed either into an L-1-phosphatidylserine or an L-1-phosphatidylglycerol-phosphate through a phosphatidylserine synthase or a phosphatidylglycerophosphate synthase, respectively. The L-1-phosphatidylserine transforms into L-1-phosphatidylethanolamine through a phosphatidylserine decarboxylase. On the other hand, L-1-phosphatidylglycerol-phosphate gets transformed into an L-1-phosphatidyl-glycerol through a phosphatidylglycerophosphatase. These 2 products combine to produce a cardiolipin and an ethanolamine. The L-1 phosphatidyl-glycerol can also interact with cardiolipin synthase resulting in a glycerol and a cardiolipin.

## References
PMID 8041620, PMID 9278503, PMID 16738553, PMID 10074094, PMID 6251087, PMID 6997313, PMID 1557036, PMID 2995358, PMID 2002065, PMID 9205837, PMID 3042771, PMID 7610040, PMID 3003065, PMID 8195097, PMID 9097040, PMID 2846511, PMID 8940025